5-aminoimidazole ribonucleotide biosynthesis I in an organism or community that the file does not name
Subsystem of L_lactis_3A (DriesClose/Validation-PaRMMoSaHN), a genome-scale metabolic model of an organism or community that the file does not name. It holds 5 reactions and 6 genes.

- H2O + L-Glutamine + PRPP -> PPi + H+ + L-Glutamate + 5-Phosphoribosylamine in the cytosol. 5-phosphoribosylamine:diphosphate phospho-alpha-D-ribosyltransferase (glutamate-amidating) (EC 2.4.2.14), encoded by EABAIN_07890.
- ATP + Glycine + 5-Phosphoribosylamine -> Phosphate + H+ + ADP + GAR in the cytosol. 5-Phospho-D-ribosylamine:glycine ligase (ADP-forming) (EC 6.3.4.13, 6.3.1.3), encoded by EABAIN_07815.
- 10-Formyltetrahydrofolate + GAR <-> H+ + Tetrahydrofolate + N-Formyl-GAR in the cytosol. 10-Formyltetrahydrofolate:5'-phosphoribosylglycinamide formyltransferase (EC 2.1.2.2), encoded by EABAIN_07860.
- H2O + ATP + L-Glutamine + N-Formyl-GAR -> Phosphate + H+ + ADP + L-Glutamate + 5'-Phosphoribosylformylglycinamidine in the cytosol. 5'-Phosphoribosylformylglycinamide:L-glutamine amido-ligase (ADP-forming) (EC 6.3.5.3), encoded by EABAIN_07900 and EABAIN_07905.
- ATP + 5'-Phosphoribosylformylglycinamidine -> Phosphate + H+ + ADP + AIR in the cytosol. 2-(Formamido)-N1-(5-phosphoribosyl)acetamidine cyclo-ligase (ADP-forming) (EC 6.3.3.1), encoded by EABAIN_07865.